Biosynthesis of secondary metabolites - Latimeria chalumnae (coelacanth) (part 3 of 3)
KEGG pathway lcm01110
Organism: Latimeria chalumnae (coelacanth) (Eukaryotes > Animals > Fishes > Coelacanthiformes)
Derived from the reference map by orthology, which does not show that the pathway is active here.

Further reactions
* 2-Oxoadipate <=> Glutaryl-CoA. 2-Oxoadipate + CoA + NAD+ <=> Glutaryl-CoA + CO2 + NADH + H+ (R01933, EC 1.2.1.-). Catalysed by dihydrolipoyl dehydrogenase: DLDH; 2-oxoglutarate dehydrogenase E2 component (dihydrolipoamide succinyltransferase): DLST; 2-oxoadipate dehydrogenase E1 component: DHTKD1 (102356663).
* Glutaryl-CoA <=> Crotonoyl-CoA. Glutaryl-CoA + Electron-transferring flavoprotein <=> Crotonoyl-CoA + Reduced electron-transferring flavoprotein + CO2 (R02488, EC 1.3.8.6). Catalysed by glutaryl-CoA dehydrogenase: GCDHA (102356947).
* L-2-Aminoadipate 6-semialdehyde <=> N6-(L-1,3-Dicarboxypropyl)-L-lysine. N6-(L-1,3-Dicarboxypropyl)-L-lysine + NAD+ + H2O <=> L-Glutamate + L-2-Aminoadipate 6-semialdehyde + NADH + H+ (R02313, EC 1.5.1.9). Catalysed by alpha-aminoadipic semialdehyde synthase: AASS (102353181).
* N6-(L-1,3-Dicarboxypropyl)-L-lysine <=> L-Lysine. N6-(L-1,3-Dicarboxypropyl)-L-lysine + NADP+ + H2O <=> L-Lysine + 2-Oxoglutarate + NADPH + H+ (R00716, EC 1.5.1.8). Catalysed by alpha-aminoadipic semialdehyde synthase: AASS.
* L-2-Aminoadipate <=> L-2-Aminoadipate 6-semialdehyde. L-2-Aminoadipate 6-semialdehyde + NAD+ + H2O <=> L-2-Aminoadipate + NADH + H+ (R03102, EC 1.2.1.31). Catalysed by aldehyde dehydrogenase family 7 member A1: ALDH7A1.
* L-2-Aminoadipate <=> L-2-Aminoadipate 6-semialdehyde. L-2-Aminoadipate 6-semialdehyde + NADP+ + H2O <=> L-2-Aminoadipate + NADPH + H+ (R03103, EC 1.2.1.31). Catalysed by aldehyde dehydrogenase family 7 member A1: ALDH7A1.
* Cephalosporin C <=> (7R)-7-(5-Carboxy-5-oxopentanoyl)aminocephalosporinate. Cephalosporin C + H2O + Oxygen <=> (7R)-7-(5-Carboxy-5-oxopentanoyl)aminocephalosporinate + Ammonia + Hydrogen peroxide (R07400, EC 1.4.3.3). Catalysed by D-amino-acid oxidase: DAO (102345246).
* S-Adenosyl-L-methionine <=> S-Adenosylmethioninamine. S-Adenosyl-L-methionine + H+ <=> S-Adenosylmethioninamine + CO2 (R00178, EC 4.1.1.50). Catalysed by S-adenosylmethionine decarboxylase: AMD1 (102352098).
* L-Arginine <=> Urea + L-Ornithine. L-Arginine + H2O <=> L-Ornithine + Urea (R00551, EC 3.5.3.1). Catalysed by arginase: ARG2 (102353873).
* L-Arginine <=> L-Citrulline. 2 L-Arginine + 4 Oxygen + 3 NADPH + 3 H+ <=> 2 Nitric oxide + 2 L-Citrulline + 3 NADP+ + 4 H2O (R00557, EC 1.14.13.39). Catalysed by nitric-oxide synthase, brain: NOS1 (102348281); nitric-oxide synthase, inducible: NOS2B (102354990).
* Propanoyl-CoA <=> (S)-Methylmalonyl-CoA. ATP + Propanoyl-CoA + HCO3- <=> ADP + Orthophosphate + (S)-Methylmalonyl-CoA (R01859, EC 6.4.1.3). Catalysed by propionyl-CoA carboxylase alpha subunit: PCCA (102353895); propionyl-CoA carboxylase beta subunit: PCCB (102364951).
* Isocitrate <=> 2-Oxoglutarate. Isocitrate + NAD+ <=> 2-Oxoglutarate + CO2 + NADH + H+ (R00709, EC 1.1.1.41). Catalysed by isocitrate dehydrogenase (NAD+): IDH3A (102349413), IDH3G (102351121), IDH3B (102357101), 102362883.
* Isocitrate <=> Oxalosuccinate. Isocitrate + NADP+ <=> Oxalosuccinate + NADPH + H+ (R01899, EC 1.1.1.42). Catalysed by isocitrate dehydrogenase: IDH1 (102345143), IDH2 (102350603).
* Oxalosuccinate <=> 2-Oxoglutarate. Oxalosuccinate <=> 2-Oxoglutarate + CO2 (R00268, EC 1.1.1.42). Catalysed by isocitrate dehydrogenase: IDH1, IDH2.
* (S)-Malate <=> Fumarate. (S)-Malate <=> Fumarate + H2O (R01082, EC 4.2.1.2). Catalysed by fumarate hydratase, class II: FH (102361692).
* D-Glucose 1-phosphate <=> alpha-D-Glucose 6-phosphate (R00959, EC 5.4.2.2). Catalysed by phosphoglucomutase: PGM1 (102358793); phosphoglucomutase / phosphopentomutase: PGM2 (102366488).
* alpha-D-Glucose 6-phosphate <=> beta-D-Glucose 6-phosphate (R02739, EC 5.3.1.9). Catalysed by glucose-6-phosphate isomerase: GPIB (102365881).
* beta-D-Glucose 6-phosphate <=> D-Glucono-1,5-lactone 6-phosphate. beta-D-Glucose 6-phosphate + NADP+ <=> D-Glucono-1,5-lactone 6-phosphate + NADPH + H+ (R02736, EC 1.1.1.363, 1.1.1.49). Catalysed by glucose-6-phosphate 1-dehydrogenase: G6PD (102351638); hexose-6-phosphate dehydrogenase: H6PD (102349672).
* D-Glucono-1,5-lactone 6-phosphate <=> 6-Phospho-D-gluconate. D-Glucono-1,5-lactone 6-phosphate + H2O <=> 6-Phospho-D-gluconate (R02035, EC 3.1.1.31). Catalysed by 6-phosphogluconolactonase: PGLS (102364136); hexose-6-phosphate dehydrogenase: H6PD.
* 6-Phospho-D-gluconate <=> D-Ribulose 5-phosphate. 6-Phospho-D-gluconate + NADP+ <=> D-Ribulose 5-phosphate + CO2 + NADPH + H+ (R01528, EC 1.1.1.44). Catalysed by 6-phosphogluconate dehydrogenase: PGD (102363776).
* 6-Phospho-D-gluconate <=> D-Ribulose 5-phosphate. 6-Phospho-D-gluconate + NAD+ <=> D-Ribulose 5-phosphate + CO2 + NADH + H+ (R10221, EC 1.1.1.343). Catalysed by 6-phosphogluconate dehydrogenase: PGD.
* beta-D-Glucose 6-phosphate <=> D-Glucono-1,5-lactone 6-phosphate. beta-D-Glucose 6-phosphate + NAD+ <=> D-Glucono-1,5-lactone 6-phosphate + NADH + H+ (R10907, EC 1.1.1.363). Catalysed by glucose-6-phosphate 1-dehydrogenase: G6PD.
* alpha-D-Glucose 6-phosphate <=> beta-D-Fructose 6-phosphate (R02740, EC 5.3.1.9). Catalysed by glucose-6-phosphate isomerase: GPIB.
* alpha-D-Glucose 6-phosphate <=> D-Fructose 6-phosphate (R13199, EC 5.3.1.9). Catalysed by glucose-6-phosphate isomerase: GPIB.
* D-Glucose 1-phosphate <=> D-Glucose 6-phosphate (R08639, EC 5.4.2.2). Catalysed by phosphoglucomutase: PGM1.
* D-Glucose 6-phosphate <=> D-Glucose. ATP + D-Glucose <=> ADP + D-Glucose 6-phosphate (R00299, EC 2.7.1.1, 2.7.1.2). Catalysed by hexokinase: HK3 (102359026), HK2 (102363536), HKDC1 (102364429), HK1 (102364683); glucokinase: GCK (102364718).
* D-Glucono-1,5-lactone <=> D-Gluconic acid. D-Glucono-1,5-lactone + H2O <=> D-Gluconic acid (R01519, EC 3.1.1.17). Catalysed by gluconolactonase: RGN (102359731).
* D-Gluconic acid <=> 6-Phospho-D-gluconate. ATP + D-Gluconic acid <=> ADP + 6-Phospho-D-gluconate (R01737, EC 2.7.1.12). Catalysed by gluconokinase: IDNK (102346779).
* D-Glucose 6-phosphate <=> D-Glucose. D-Glucose 6-phosphate + H2O <=> D-Glucose + Orthophosphate (R00303, EC 3.1.3.9). Catalysed by glucose-6-phosphatase: G6PC2 (102352326), G6PC3 (102353877), G6PC1A.2 (102366630).
* D-Glucose 6-phosphate <=> D-Fructose 6-phosphate (R00771, EC 5.3.1.9). Catalysed by glucose-6-phosphate isomerase: GPIB.
* D-Glucose 6-phosphate <=> 1D-myo-Inositol 3-phosphate (R07324, EC 5.5.1.4). Catalysed by myo-inositol-1-phosphate synthase: ISYNA1 (102360996).
* 1D-myo-Inositol 3-phosphate <=> myo-Inositol. 1D-myo-Inositol 3-phosphate + H2O <=> myo-Inositol + Orthophosphate (R01187, EC 3.1.3.25). Catalysed by myo-inositol-1(or 4)-monophosphatase: IMPA2 (102349059), IMPA1 (102363357).
* Starch <=> D-Glucose 1-phosphate. Starch + Orthophosphate <=> Amylose + D-Glucose 1-phosphate (R02111, EC 2.4.1.1). Catalysed by glycogen phosphorylase: PYGM (102348706), PYGL (102349450), PYGB (102355324); glycogen debranching enzyme: AGLA (102354072).
* Starch <=> Maltose + Dextrin. Starch <=> Dextrin + Maltose (R02112, EC 3.2.1.1). Catalysed by alpha-amylase: AMY2A (102365271).
* Maltodextrin <=> Maltose. Maltodextrin + H2O <=> Maltose (R11262, EC 3.2.1.1). Catalysed by alpha-amylase: AMY2A.
* alpha,alpha-Trehalose <=> D-Glucose. alpha,alpha-Trehalose + H2O <=> 2 D-Glucose (R00010, EC 3.2.1.28). Catalysed by alpha,alpha-trehalase: TREH (102362991).
* Succinate <=> Succinyl-CoA. GTP + Succinate + CoA <=> GDP + Orthophosphate + Succinyl-CoA (R00432, EC 6.2.1.4). Catalysed by succinyl-CoA synthetase alpha subunit: SUCLG1 (102349934); succinyl-CoA synthetase beta subunit: SUCLG2 (102357017), SUCLA2 (102366826).
* Succinate <=> Succinyl-CoA. ITP + Succinate + CoA <=> IDP + Orthophosphate + Succinyl-CoA (R00727, EC 6.2.1.4). Catalysed by succinyl-CoA synthetase alpha subunit: SUCLG1; succinyl-CoA synthetase beta subunit: SUCLG2, SUCLA2.
* Succinate <=> Fumarate. Quinone + Succinate <=> Hydroquinone + Fumarate (R02164, EC 1.3.5.1). Catalysed by succinate dehydrogenase (ubiquinone) flavoprotein subunit: SDHA (102348838); succinate dehydrogenase (ubiquinone) iron-sulfur subunit: RCC2 (102358325); succinate dehydrogenase (ubiquinone) cytochrome b560 subunit: SDHC (102357531); succinate dehydrogenase (ubiquinone) membrane anchor subunit: SDHDB (102347390).
* L-Threonine <=> Glycine. L-Threonine <=> Glycine + Acetaldehyde (R00751, EC 4.1.2.48). Catalysed by threonine aldolase: THA1 (102346865).
* L-Threonine <=> 2-Oxobutanoate. L-Threonine <=> 2-Oxobutanoate + Ammonia (R00996, EC 4.3.1.19). Catalysed by threonine dehydratase: 102358913; L-serine/L-threonine ammonia-lyase: SDSL.
* Fe-coproporphyrin III <=> Coproporphyrin III. Fe-coproporphyrin III + 2 H+ <=> Coproporphyrin III + Fe2+ (R11329, EC 4.99.1.9). Catalysed by protoporphyrin/coproporphyrin ferrochelatase: FECH.
* Aminofructose 6-phosphate <=> Iminoerythrose 4-phosphate. Aminofructose 6-phosphate + D-Ribose 5-phosphate <=> Iminoerythrose 4-phosphate + Sedoheptulose 7-phosphate (R06590, EC 2.2.1.1). Catalysed by transketolase: 102353303, TKTA.
* Cadaverine <=> 5-Aminopentanal. Cadaverine + H2O + Oxygen <=> 5-Aminopentanal + Ammonia + Hydrogen peroxide (R06740, EC 1.4.3.21). Catalysed by primary-amine oxidase: 102347278, 102366117, AOC3.
* AMP <=> ADP. ADP + H2O <=> AMP + Orthophosphate (R00122, EC 3.6.1.5). Catalysed by apyrase: ENTPD3, ENTPD8, ENTPD1.
* AMP <=> ADP. ATP + AMP <=> 2 ADP (R00127, EC 2.7.4.3). Catalysed by adenylate kinase: AK5 (102353905), AK2 (102358593), 102360767, AK4 (102361643), AK1 (102364105), AK7B (102364945), AK8 (102365303), 106704948; adenylate kinase: AK6 (102352338); adenylate/nucleoside-diphosphate kinase: AK9.
* AMP <=> IMP. AMP + H2O <=> IMP + Ammonia (R00181, EC 3.5.4.6). Catalysed by AMP deaminase: AMPD3A (102345187), AMPD1 (102360788), AMPD2 (102363257).
* IMP <=> 1-(5'-Phosphoribosyl)-5-formamido-4-imidazolecarboxamide. IMP + H2O <=> 1-(5'-Phosphoribosyl)-5-formamido-4-imidazolecarboxamide (R01127, EC 3.5.4.10). Catalysed by phosphoribosylaminoimidazolecarboxamide formyltransferase / IMP cyclohydrolase: ATIC (102366130).
* IMP <=> Xanthosine 5'-phosphate. IMP + NAD+ + H2O <=> Xanthosine 5'-phosphate + NADH + H+ (R01130, EC 1.1.1.205). Catalysed by IMP dehydrogenase: IMPDH2 (102349607), 102360065.
* Xanthosine 5'-phosphate <=> Xanthine. Xanthosine 5'-phosphate + Diphosphate <=> Xanthine + 5-Phospho-alpha-D-ribose 1-diphosphate (R02142, EC 2.4.2.8). Catalysed by hypoxanthine phosphoribosyltransferase: 102350392, HPRT1 (102354389).
* Xanthosine 5'-phosphate <=> Xanthosine. Xanthosine 5'-phosphate + H2O <=> Xanthosine + Orthophosphate (R02719, EC 3.1.3.5). Catalysed by 5'-nucleotidase: NT5M (102363341); 5'-nucleotidase: NT5E (102360964).
* AMP <=> ADP. Nucleoside triphosphate + AMP <=> NDP + ADP (R00333, EC 2.7.4.10). Catalysed by nucleoside-triphosphate--adenylate kinase: AK3 (102364891).
* L-Asparagine <=> L-Aspartate. L-Asparagine + H2O <=> L-Aspartate + Ammonia (R00485, EC 3.5.1.1). Catalysed by L-asparaginase / beta-aspartyl-peptidase: ASRGL1 (102356555).
* Sulfate <=> Adenylyl sulfate. ATP + Sulfate <=> Diphosphate + Adenylyl sulfate (R00529, EC 2.7.7.4). Catalysed by 3'-phosphoadenosine 5'-phosphosulfate synthase: PAPSS2B (102349335), PAPSS1 (102366747).
* N-Acetylornithine <=> L-Ornithine. N-Acetylornithine + H2O <=> Acetate + L-Ornithine (R00669, EC 3.5.1.14). Catalysed by aminoacylase: ACY1 (102363836).
* (S)-Lactate <=> Pyruvate. (S)-Lactate + NAD+ <=> Pyruvate + NADH + H+ (R00703, EC 1.1.1.27). Catalysed by L-lactate dehydrogenase: LDHA (102348878), LDHB (102359051), 102363309.
* Ethanol <=> Acetaldehyde. Ethanol + NADP+ <=> Acetaldehyde + NADPH + H+ (R00746, EC 1.1.1.2). Catalysed by alcohol dehydrogenase (NADP+): AKR1A1A (102347995), AKR1A1B (102356304).
* Ethanol <=> Acetaldehyde. Ethanol + NAD+ <=> Acetaldehyde + NADH + H+ (R00754, EC 1.1.1.1). Catalysed by S-(hydroxymethyl)glutathione dehydrogenase / alcohol dehydrogenase: 102353592, 102353852, 102354116.
* 5-Phosphoribosylamine <=> 5-Phospho-alpha-D-ribose 1-diphosphate. 5-Phosphoribosylamine + Diphosphate + L-Glutamate <=> L-Glutamine + 5-Phospho-alpha-D-ribose 1-diphosphate + H2O (R01072, EC 2.4.2.14). Catalysed by amidophosphoribosyltransferase: PPAT (102352864).
* L-Leucine <=> 4-Methyl-2-oxopentanoate. L-Leucine + 2-Oxoglutarate <=> 4-Methyl-2-oxopentanoate + L-Glutamate (R01090, EC 2.6.1.42). Catalysed by branched-chain amino acid aminotransferase: BCAT1, BCAT2.
* Butanoyl-CoA <=> Crotonoyl-CoA. Butanoyl-CoA + FAD <=> FADH2 + Crotonoyl-CoA (R01175, EC 1.3.3.6, 1.3.8.1, 1.3.8.7). Catalysed by acyl-CoA oxidase: ACOX3, ACOX1; butyryl-CoA dehydrogenase: ACADS (102355418); acyl-CoA dehydrogenase: ACADM (102354968); short-chain 2-methylacyl-CoA dehydrogenase: ACADSB (102365761).
* alpha-D-Glucose <=> beta-D-Glucose (R01602, EC 5.1.3.3). Catalysed by aldose 1-epimerase: GALM (102347288).
* beta-D-Glucose <=> beta-D-Glucose 6-phosphate. ATP + beta-D-Glucose <=> ADP + beta-D-Glucose 6-phosphate (R01600, EC 2.7.1.1, 2.7.1.2). Catalysed by hexokinase: HK3, HK2, HKDC1, HK1; glucokinase: GCK.
* beta-D-Glucose <=> beta-D-Glucose 6-phosphate. beta-D-Glucose + ADP <=> beta-D-Glucose 6-phosphate + AMP (R09086, EC 2.7.1.147). Catalysed by ADP-dependent glucokinase: ADPGK2 (102354033), ADPGK (102364267).
* alpha-D-Glucose <=> alpha-D-Glucose 6-phosphate. ATP + alpha-D-Glucose <=> ADP + alpha-D-Glucose 6-phosphate (R01786, EC 2.7.1.1, 2.7.1.2). Catalysed by hexokinase: HK3, HK2, HKDC1, HK1; glucokinase: GCK.
* (S)-3-Hydroxybutanoyl-CoA <=> Acetoacetyl-CoA. (S)-3-Hydroxybutanoyl-CoA + NAD+ <=> Acetoacetyl-CoA + NADH + H+ (R01975, EC 1.1.1.35). Catalysed by 3-hydroxyacyl-CoA dehydrogenase: HADH (102353593); enoyl-CoA hydratase / 3-hydroxyacyl-CoA dehydrogenase / 3,2-trans-enoyl-CoA isomerase: EHHADH (102356308).
* 2-Hexaprenyl-3-methyl-5-hydroxy-6-methoxy-1,4-benzoquinone <=> Ubiquinone-6. 2-Hexaprenyl-3-methyl-5-hydroxy-6-methoxy-1,4-benzoquinone + S-Adenosyl-L-methionine <=> Ubiquinone-6 + S-Adenosyl-L-homocysteine (R02175, EC 2.1.1.64). Catalysed by polyprenyldihydroxybenzoate methyltransferase / 3-demethylubiquinol 3-O-methyltransferase: COQ3.
* Bilirubin <=> Bilirubin beta-diglucuronide. 2 UDP-glucuronate + Bilirubin <=> 2 UDP + Bilirubin beta-diglucuronide (R02389, EC 2.4.1.17). Catalysed by glucuronosyltransferase: 102346260, 102355099, 102355362, UGT1A1 (102359498).
* Bilirubin beta-diglucuronide <=> D-Urobilinogen. Bilirubin beta-diglucuronide + 2 H2O + 3 Reduced acceptor <=> D-Urobilinogen + 2 D-Glucuronate + 3 Acceptor (R04979, EC 3.2.1.31). Catalysed by beta-glucuronidase: GUSB (102367447).
* Bilirubin <=> Biliverdin. Bilirubin + NAD+ <=> Biliverdin + NADH + H+ (R02391, EC 1.3.1.24). Catalysed by biliverdin reductase / flavin reductase: BLVRB (102358034).
* Bilirubin <=> Biliverdin. Bilirubin + NADP+ <=> Biliverdin + NADPH + H+ (R02393, EC 1.3.1.24). Catalysed by biliverdin reductase / flavin reductase: BLVRB.
* Prunasin <=> Mandelonitrile. Prunasin + H2O <=> Mandelonitrile + D-Glucose (R02558, EC 3.2.1.21). Catalysed by beta-glucosidase: GBA3.
* Long-chain acyl-CoA <=> Long-chain fatty acid. Long-chain acyl-CoA + H2O <=> Long-chain fatty acid + CoA (R09450, EC 3.1.2.2). Catalysed by acyl-coenzyme A thioesterase 1/2/4: 102362294; acyl-coenzyme A thioesterase 7: ACOT7 (102366520).
* Long-chain acyl-CoA <=> Long-chain alcohol. Long-chain acyl-CoA + 2 NADPH + 2 H+ <=> Long-chain alcohol + 2 NADP+ + CoA (R10104, EC 1.2.1.84). Catalysed by alcohol-forming fatty acyl-CoA reductase: 102353443, FAR1 (102362609).
* Prunasin <=> Amygdalin. Prunasin + D-Glucose <=> Amygdalin + H2O (R02985, EC 3.2.1.21). Catalysed by beta-glucosidase: GBA3.
* (S)-3-Hydroxybutanoyl-CoA <=> Crotonoyl-CoA. (S)-3-Hydroxybutanoyl-CoA <=> Crotonoyl-CoA + H2O (R03026, EC 4.2.1.17). Catalysed by enoyl-CoA hydratase: ECHS1 (102356614); enoyl-CoA hydratase / 3-hydroxyacyl-CoA dehydrogenase / 3,2-trans-enoyl-CoA isomerase: EHHADH; enoyl-CoA hydratase / long-chain 3-hydroxyacyl-CoA dehydrogenase: HADHA (102350823).
* (S)-2-Methylbutanoyl-CoA <=> 2-Methylbut-2-enoyl-CoA. (S)-2-Methylbutanoyl-CoA + Acceptor <=> 2-Methylbut-2-enoyl-CoA + Reduced acceptor (R03172, EC 1.3.8.1, 1.3.8.5, 1.3.8.7). Catalysed by butyryl-CoA dehydrogenase: ACADS; acyl-CoA dehydrogenase: ACADM; short-chain 2-methylacyl-CoA dehydrogenase: ACADSB.
* Links (S)-2-Methylbutanoyl-CoA and CoA. (S)-2-Methylbutanoyl-CoA + Enzyme N6-(dihydrolipoyl)lysine <=> CoA + [Dihydrolipoyllysine-residue (2-methylpropanoyl)transferase] S-(2-methylbutanoyl)dihydrolipoyllysine (R03174, EC 2.3.1.168). Catalysed by 2-oxoisovalerate dehydrogenase E2 component (dihydrolipoyl transacylase): DBT (102357892).
* Lathosterol <=> 5alpha-Cholest-8-en-3beta-ol (R03353, EC 5.3.3.5). Catalysed by cholestenol Delta-isomerase: EBP.
* Calcidiol <=> Vitamin D3. Calcidiol + [Oxidized NADPH---hemoprotein reductase] + H2O <=> Vitamin D3 + [Reduced NADPH---hemoprotein reductase] + Oxygen (R03611, EC 1.14.14.24). Catalysed by vitamin D 25-hydroxylase: CYP2R1 (102347406).
* 5-Phosphoribosylamine <=> 5'-Phosphoribosylglycinamide. ATP + 5-Phosphoribosylamine + Glycine <=> ADP + Orthophosphate + 5'-Phosphoribosylglycinamide (R04144, EC 6.3.4.13). Catalysed by phosphoribosylamine--glycine ligase / phosphoribosylglycinamide formyltransferase / phosphoribosylformylglycinamidine cyclo-ligase: GART (102366881).
* 5'-Phosphoribosylglycinamide <=> 5'-Phosphoribosyl-N-formylglycinamide. 10-Formyltetrahydrofolate + 5'-Phosphoribosylglycinamide <=> Tetrahydrofolate + 5'-Phosphoribosyl-N-formylglycinamide (R04325, EC 2.1.2.2). Catalysed by phosphoribosylamine--glycine ligase / phosphoribosylglycinamide formyltransferase / phosphoribosylformylglycinamidine cyclo-ligase: GART.
* 5'-Phosphoribosyl-N-formylglycinamide <=> 2-(Formamido)-N1-(5'-phosphoribosyl)acetamidine. ATP + 5'-Phosphoribosyl-N-formylglycinamide + L-Glutamine + H2O <=> ADP + Orthophosphate + 2-(Formamido)-N1-(5'-phosphoribosyl)acetamidine + L-Glutamate (R04463, EC 6.3.5.3). Catalysed by phosphoribosylformylglycinamidine synthase: PFAS (102345250).
* 2-(Formamido)-N1-(5'-phosphoribosyl)acetamidine <=> Aminoimidazole ribotide. ATP + 2-(Formamido)-N1-(5'-phosphoribosyl)acetamidine <=> ADP + Orthophosphate + Aminoimidazole ribotide (R04208, EC 6.3.3.1). Catalysed by phosphoribosylamine--glycine ligase / phosphoribosylglycinamide formyltransferase / phosphoribosylformylglycinamidine cyclo-ligase: GART.
* 1-(5-Phospho-D-ribosyl)-5-amino-4-imidazolecarboxylate <=> Aminoimidazole ribotide. 1-(5-Phospho-D-ribosyl)-5-amino-4-imidazolecarboxylate <=> Aminoimidazole ribotide + CO2 (R04209, EC 4.1.1.21). Catalysed by phosphoribosylaminoimidazole carboxylase / phosphoribosylaminoimidazole-succinocarboxamide synthase: PAICS (102354332).
* 1-(5-Phospho-D-ribosyl)-5-amino-4-imidazolecarboxylate <=> 1-(5'-Phosphoribosyl)-5-amino-4-(N-succinocarboxamide)-imidazole. ATP + 1-(5-Phospho-D-ribosyl)-5-amino-4-imidazolecarboxylate + L-Aspartate <=> ADP + Orthophosphate + 1-(5'-Phosphoribosyl)-5-amino-4-(N-succinocarboxamide)-imidazole (R04591, EC 6.3.2.6). Catalysed by phosphoribosylaminoimidazole carboxylase / phosphoribosylaminoimidazole-succinocarboxamide synthase: PAICS.
* 1-(5'-Phosphoribosyl)-5-amino-4-(N-succinocarboxamide)-imidazole <=> 1-(5'-Phosphoribosyl)-5-amino-4-imidazolecarboxamide. 1-(5'-Phosphoribosyl)-5-amino-4-(N-succinocarboxamide)-imidazole <=> Fumarate + 1-(5'-Phosphoribosyl)-5-amino-4-imidazolecarboxamide (R04559, EC 4.3.2.2). Catalysed by adenylosuccinate lyase: ADSL (102358219).
* 1-(5'-Phosphoribosyl)-5-amino-4-imidazolecarboxamide <=> 1-(5'-Phosphoribosyl)-5-formamido-4-imidazolecarboxamide. 10-Formyltetrahydrofolate + 1-(5'-Phosphoribosyl)-5-amino-4-imidazolecarboxamide <=> Tetrahydrofolate + 1-(5'-Phosphoribosyl)-5-formamido-4-imidazolecarboxamide (R04560, EC 2.1.2.3). Catalysed by phosphoribosylaminoimidazolecarboxamide formyltransferase / IMP cyclohydrolase: ATIC.
* (2S,3S)-3-Hydroxy-2-methylbutanoyl-CoA <=> 2-Methylacetoacetyl-CoA. (2S,3S)-3-Hydroxy-2-methylbutanoyl-CoA + NAD+ <=> 2-Methylacetoacetyl-CoA + NADH + H+ (R04203, EC 1.1.1.178, 1.1.1.35). Catalysed by 3-hydroxyacyl-CoA dehydrogenase: HADH; enoyl-CoA hydratase / 3-hydroxyacyl-CoA dehydrogenase / 3,2-trans-enoyl-CoA isomerase: EHHADH; 3-hydroxyacyl-CoA dehydrogenase / 3-hydroxy-2-methylbutyryl-CoA dehydrogenase: HSD17B10 (102359593).
* (2S,3S)-3-Hydroxy-2-methylbutanoyl-CoA <=> 2-Methylbut-2-enoyl-CoA. (2S,3S)-3-Hydroxy-2-methylbutanoyl-CoA <=> 2-Methylbut-2-enoyl-CoA + H2O (R04204, EC 4.2.1.17). Catalysed by enoyl-CoA hydratase: ECHS1; enoyl-CoA hydratase / 3-hydroxyacyl-CoA dehydrogenase / 3,2-trans-enoyl-CoA isomerase: EHHADH; enoyl-CoA hydratase / long-chain 3-hydroxyacyl-CoA dehydrogenase: HADHA.
* Lathosterol <=> 7-Dehydrocholesterol. Lathosterol + 2 Ferrocytochrome b5 + Oxygen + 2 H+ <=> 7-Dehydrocholesterol + 2 Ferricytochrome b5 + 2 H2O (R07215, EC 1.14.19.20). Catalysed by Delta7-sterol 5-desaturase: SC5D.
* alpha-D-Glucose <=> alpha-D-Glucose 6-phosphate. alpha-D-Glucose + ADP <=> alpha-D-Glucose 6-phosphate + AMP (R09085, EC 2.7.1.147). Catalysed by ADP-dependent glucokinase: ADPGK2, ADPGK.
* Very-long-chain (3R)-3-hydroxyacyl-CoA <=> Very-long-chain 3-oxoacyl-CoA. Very-long-chain (3R)-3-hydroxyacyl-CoA + NADP+ <=> Very-long-chain 3-oxoacyl-CoA + NADPH + H+ (R10826, EC 1.1.1.330). Catalysed by 17beta-estradiol 17-dehydrogenase / very-long-chain 3-oxoacyl-CoA reductase: HSD20B2 (102348665), HSD17B12 (102362094).
* Very-long-chain (3R)-3-hydroxyacyl-CoA <=> Very-long-chain trans-2,3-dehydroacyl-CoA. Very-long-chain (3R)-3-hydroxyacyl-CoA <=> Very-long-chain trans-2,3-dehydroacyl-CoA + H2O (R10827, EC 4.2.1.134). Catalysed by very-long-chain (3R)-3-hydroxyacyl-CoA dehydratase: HACD2 (102350254), HACD1 (102357175), HACD3 (102361655), HACD4 (102362801).
* Very-long-chain trans-2,3-dehydroacyl-CoA <=> Very-long-chain acyl-CoA. Very-long-chain acyl-CoA + NADP+ <=> Very-long-chain trans-2,3-dehydroacyl-CoA + NADPH + H+ (R10828, EC 1.3.1.93). Catalysed by very-long-chain enoyl-CoA reductase: 102357997.
* UDP-glucose <=> D-Glucose 1-phosphate. UDP-glucose + H2O <=> UMP + D-Glucose 1-phosphate (R00287, EC 3.6.1.9). Catalysed by ectonucleotide pyrophosphatase/phosphodiesterase family member 1/3: ENPP3 (102348812), ENPP1 (102348989).
* UDP-glucose <=> D-Glucose 1-phosphate. UTP + D-Glucose 1-phosphate <=> Diphosphate + UDP-glucose (R00289, EC 2.7.7.9). Catalysed by UTP--glucose-1-phosphate uridylyltransferase: UGP2B (102357057).
* UDP-glucose <=> Amylose. UDP-glucose + Amylose <=> UDP + Amylose (R00292, EC 2.4.1.11). Catalysed by glycogen synthase: GYS2 (102359961), GYS1 (102360620); glycogenin: GYG1 (102348178), GYG2 (102367058).
* D-Fructose <=> D-Fructose 6-phosphate. ATP + D-Fructose <=> ADP + D-Fructose 6-phosphate (R00760, EC 2.7.1.1). Catalysed by hexokinase: HK3, HK2, HKDC1, HK1.
* Sucrose <=> D-Fructose. Sucrose + H2O <=> D-Fructose + D-Glucose (R00801, EC 3.2.1.20). Catalysed by maltase-glucoamylase: SI (102351524); lysosomal alpha-glucosidase: GAA (102355272), GAA2 (102366792); neutral alpha-glucosidase C: GANC (102361138).
* (S)-3-Methyl-2-oxopentanoic acid + Enzyme N6-(lipoyl)lysine <=> [Dihydrolipoyllysine-residue (2-methylpropanoyl)transferase] S-(2-methylbutanoyl)dihydrolipoyllysine + CO2 (R04225, EC 1.2.4.4). Catalysed by 2-oxoisovalerate dehydrogenase E1 component subunit alpha: BCKDHA (102364931); 2-oxoisovalerate dehydrogenase E1 component subunit beta: BCKDHB (102353777).
* Episterol + 2 Ferrocytochrome b5 + Oxygen + 2 H+ <=> 5,7,24(28)-Ergostatrienol + 2 Ferricytochrome b5 + 2 H2O (R07505). Catalysed by Delta7-sterol 5-desaturase: SC5D.
* Enzyme N6-(dihydrolipoyl)lysine + NAD+ <=> Enzyme N6-(lipoyl)lysine + NADH + H+ (R07618, EC 1.8.1.4). Catalysed by dihydrolipoyl dehydrogenase: DLDH.

Other genes on the map
* PDHX (102348671): dihydrolipoamide dehydrogenase-binding protein of pyruvate dehydrogenase complex [K13997]
* BPNT2 (102346788): inositol monophosphatase domain containing 1 [K15759; EC 3.1.3.7]
* 102349503: Golgi-resident PAP phosphatase [K15759; EC 3.1.3.7]

Modules complete in this genome
* C10-C20 isoprenoid biosynthesis, non-plant eukaryotes (M00367)
* C5 isoprenoid biosynthesis, mevalonate pathway (M00095)
* Heme biosynthesis, animals and fungi, glycine => heme (M00868)
